Tyrosine, Tryptophan, and Phenylalanine Metabolism in an organism or community that the file does not name
Subsystem of SRR9220072.asm1 (Gibbons-Lab/2021_microbiome_course_data), a genome-scale metabolic model of an organism or community that the file does not name. It holds 20 reactions and 25 genes.
The model file names no subsystems; reactions are grouped by the subsystem or pathway that their identifiers have in BiGG, VMH, KEGG or MetaCyc, so a group may be only a fragment of its pathway.

- D-Erythrose 4-phosphate + H2O + Phosphoenolpyruvate -> 2-Dehydro-3-deoxy-D-arabino-heptonate 7-phosphate + Phosphate in the cytosol. 3-deoxy-D-arabino-heptulosonate 7-phosphate synthetase (EC 2.5.1.54), encoded by k141_20_307 or k141_20_308.
- 2-Dehydro-3-deoxy-D-arabino-heptonate 7-phosphate -> 3-Dehydroquinate + Phosphate in the cytosol. 3-dehydroquinate synthase (EC 4.2.3.4), encoded by k141_19_271.
- 3-Dehydroquinate -> 3-Dehydroshikimate + H2O in the cytosol. 3-dehydroquinate dehydratase, irreversible (EC 4.2.1.10), encoded by k141_13_44 or k141_19_271 or k141_19_272.
- 3-Dehydroshikimate + H+ + Nicotinamide adenine dinucleotide phosphate - reduced <-> Nicotinamide adenine dinucleotide phosphate + Shikimate in the cytosol. Shikimate dehydrogenase (EC 1.1.1.25, 1.1.1.282), encoded by k141_19_271 or k141_19_404.
- ATP + Shikimate -> ADP + H+ + Shikimate 5-phosphate in the cytosol. Shikimate kinase (EC 2.7.1.71), encoded by k141_19_271.
- Phosphoenolpyruvate + Shikimate 5-phosphate <-> 5-O-(1-Carboxyvinyl)-3-phosphoshikimate + Phosphate in the cytosol. 3-phosphoshikimate 1-carboxyvinyltransferase (EC 2.5.1.19), encoded by k141_11_94 or k141_19_247 or k141_19_271.
- 5-O-(1-Carboxyvinyl)-3-phosphoshikimate -> Chorismate + Phosphate in the cytosol. Chorismate synthase (EC 4.2.3.5), encoded by k141_19_270.
- Chorismate + L-Glutamine -> Anthranilate + L-Glutamate + H+ + Pyruvate in the cytosol. Anthranilate synthase (EC 4.1.3.27), encoded by k141_19_462 or k141_20_52 or (k141_11_53 and k141_19_462) or (k141_19_462 and k141_20_52).
- Anthranilate + 5-Phospho-alpha-D-ribose 1-diphosphate -> Diphosphate + N-(5-Phospho-D-ribosyl)anthranilate in the cytosol. Anthranilate phosphoribosyltransferase (EC 2.4.2.18), encoded by k141_11_53 or k141_19_462 or k141_20_52.
- N-(5-Phospho-D-ribosyl)anthranilate -> 1-(2-Carboxyphenylamino)-1-deoxy-D-ribulose 5-phosphate in the cytosol. Phosphoribosylanthranilate isomerase (irreversible) (EC 5.3.1.24), encoded by k141_11_155 or k141_19_56.
- 1-(2-Carboxyphenylamino)-1-deoxy-D-ribulose 5-phosphate + H+ -> C'-(3-Indolyl)-glycerol 3-phosphate + CO2 + H2O in the cytosol. Indole-3-glycerol-phosphate synthase (EC 4.1.1.48), encoded by k141_19_461 or k141_20_52.
- C'-(3-Indolyl)-glycerol 3-phosphate + L-Serine -> Glyceraldehyde 3-phosphate + H2O + L-Tryptophan in the cytosol. Tryptophan synthase (indoleglycerol phosphate) (EC 4.2.1.20), encoded by k141_19_460 or k141_19_461 or (k141_19_460 and k141_19_461).
- C'-(3-Indolyl)-glycerol 3-phosphate -> Glyceraldehyde 3-phosphate + Indole in the cytosol. Tryptophan synthase (indoleglycerol phosphate) (EC 4.1.2.8, 4.2.1.20), encoded by k141_19_460 or k141_19_461 or (k141_19_460 and k141_19_461).
- Indole + L-Serine -> H2O + L-Tryptophan in the cytosol. Tryptophan synthase (indole) (EC 4.2.1.122, 4.2.1.20), encoded by k141_19_461 or (k141_19_460 and k141_19_461).
- 2-Oxoglutarate + L-Phenylalanine <-> L-Glutamate + Phenylpyruvate in the cytosol. Phenylalanine transaminase (EC 2.6.1.1, 2.6.1.5, 2.6.1.57, 2.6.1.9), encoded by k141_11_159 or k141_11_260 or k141_12_13 or k141_19_39 or k141_19_411 or k141_20_230 or k141_20_280.
- 2-Oxoglutarate + L-Tyrosine <-> 3-(4-Hydroxyphenyl)pyruvate + L-Glutamate in the cytosol. Tyrosine transaminase (EC 2.6.1.1, 2.6.1.5, 2.6.1.57, 2.6.1.9), encoded by k141_11_159 or k141_11_260 or k141_12_13 or k141_19_39 or k141_19_411 or k141_20_230 or k141_20_280.
- 3-(4-Hydroxyphenyl)pyruvate + L-Glutamate -> 2-Oxoglutarate + L-Tyrosine in the cytosol. Tyrosine transaminase  irreversible (EC 2.6.1.1, 2.6.1.5, 2.6.1.57, 2.6.1.9), encoded by k141_20_280.
- Chorismate -> Prephenate in the cytosol. Chorismate mutase (EC 5.4.99.5), encoded by k141_13_59.
- Nicotinamide adenine dinucleotide + Prephenate -> 3-(4-Hydroxyphenyl)pyruvate + CO2 + Nicotinamide adenine dinucleotide - reduced in the cytosol. Prephenate dehydrogenase (EC 1.3.1.12), encoded by k141_11_94 or k141_13_59.
- H+ + Prephenate -> CO2 + H2O + Phenylpyruvate in the cytosol. Prephenate dehydratase (EC 4.2.1.51, 4.2.1.91), encoded by k141_11_95.